Glutamine, Glutamate, Aspartate and Asparagine Biosynthesis in Shewanella woodyi ATCC 51908
Subsystem of Shewanella_woodyi_ATCC_51908_SEED_model (yw595/SEED), a genome-scale metabolic model of Shewanella woodyi ATCC 51908. It holds 10 reactions and 13 genes.

1. L-Glutamine amidohydrolase, EC 3.5.1.38
   H2O + L-Glutamine => NH3 + L-Glutamate  (cytosol)
   Genes: peg.1372

2. L-Glutamate:ammonia ligase (ADP-forming), EC 6.3.1.2
   ATP + NH3 + L-Glutamate => ADP + Phosphate + L-Glutamine + H+  (cytosol)
   Genes: (peg.2913) or (peg.4759)

3. L-Glutamate:ferredoxin oxidoreductase (transaminating), EC 1.4.7.1
   2 L-Glutamate + 2 Oxidizedferredoxin <=> 2-Oxoglutarate + L-Glutamine + 2 H+ + 2 Reducedferredoxin  (cytosol)
   Genes: peg.1900

4. L-Glutamate:NAD+ oxidoreductase (deaminating), EC 1.4.1.2
   H2O + NAD + L-Glutamate <=> NADH + NH3 + 2-Oxoglutarate + H+  (cytosol)
   Genes: peg.2208

5. L-Aspartate:2-oxoglutarate aminotransferase, EC 2.6.1.1
   2-Oxoglutarate + L-Aspartate <=> L-Glutamate + Oxaloacetate  (cytosol)
   Genes: (peg.2381) or (peg.2483)

6. L-Glutamate racemase, EC 5.1.1.3
   L-Glutamate <=> D-Glutamate  (cytosol)
   Genes: peg.4826

7. L-Glutamate:NADP+ oxidoreductase (transaminating), EC 1.4.1.13
   NADP + 2 L-Glutamate <=> NADPH + 2-Oxoglutarate + L-Glutamine + H+  (cytosol)
   Genes: peg.3084

8. L-aspartate:L-glutamine amido-ligase (AMP-forming), EC 6.3.5.4
   H2O + ATP + L-Aspartate + L-Glutamine => PPi + AMP + L-Glutamate + L-Asparagine  (cytosol)
   Genes: peg.2823

9. L-Asparagine amidohydrolase, EC 3.5.1.38
   H2O + L-Asparagine => NH3 + L-Aspartate  (cytosol)
   Genes: (peg.2370) or (peg.4953)

10. L-Aspartate ammonia-lyase, EC 4.3.1.1
   L-Aspartate <=> NH3 + Fumarate  (cytosol)
   Genes: peg.1220